Enterobacter-Hormaechei (paromita98/RECONSTRUCTION-OF-GENOME-SCALE-METABOLIC-MODEL): brassinolide biosynthesis II
Organism: Enterobacter hormaechei
4 reactions.

1. 3beta-hydroxycholanate 3-dehydrogenase (NAD+) forming isoLCA, EC 1.1.1.391
   NAD + Isolithocholate <=> H+ + NADH + 3-Oxo-5beta-cholanate  (cytosol)

2. 3beta-hydroxycholanate 3-dehydrogenase (NADP+) forming isoLCA, EC 1.1.1.393
   NADP + Isolithocholate <=> H+ + NADPH + 3-Oxo-5beta-cholanate  (cytosol)

3. 3beta-hydroxycholanate 3-dehydrogenase (NAD+) forming isoDCA, EC 1.1.1.391
   NAD + 3beta,12alpha-dihydroxy-5beta-cholan-24-oate <=> H+ + NADH + (5beta,12alpha)-12-hydroxy-3-oxocholan-24-oate  (cytosol)

4. 3beta-hydroxycholanate 3-dehydrogenase (NADP+) forming isoDCA, EC 1.1.1.393
   NADP + 3beta,12alpha-dihydroxy-5beta-cholan-24-oate <=> H+ + NADPH + (5beta,12alpha)-12-hydroxy-3-oxocholan-24-oate  (cytosol)